AGORA2 Clostridium perfringens ATCC 13124: Vitamin B2 metabolism
Organism: Clostridium perfringens ATCC 13124
12 reactions and 12 genes.

- D-ribulose 5-phosphate(2-) -> 3,4-dihydroxy-2-butanone 4-phosphate + Formate + proton in the cytosol. 3,4-Dihydroxy-2-butanone-4-phosphate synthase (EC 4.1.99.12), encoded by 195103.1.527_6.peg.
- 4-(1-D-Ribitylamino)-5-aminouracil + 3,4-dihydroxy-2-butanone 4-phosphate -> 6,7-Dimethyl-8-(1-D-ribityl)lumazine + 2 Water + hydrogenphosphate in the cytosol. riboflavin synthase (EC 2.5.1.9), encoded by 195103.1.528_8.peg.
- 2 6,7-Dimethyl-8-(1-D-ribityl)lumazine -> 4-(1-D-Ribitylamino)-5-aminouracil + Riboflavin in the cytosol. riboflavin synthase (EC 2.5.1.9), encoded by 195103.1.526_10.peg.
- ATP + Riboflavin -> ADP + FMN + proton in the cytosol. Riboflavin Kinase (EC 2.7.1.26), encoded by 195103.1.1880_19_17.peg.
- ATP + FMN + proton -> Flavin adenine dinucleotide oxidized + Diphosphate in the cytosol. FMN Adenylyltransferase (EC 2.7.7.2), encoded by 195103.1.1880_19_17.peg.
- GTP + 3 Water -> 2,5-Diamino-6-hydroxy-4-(5-phosphoribosylamino)-pyrimidine + Formate + 2 proton + Diphosphate in the cytosol. GTP cyclohydrolase II (EC 3.5.4.25), encoded by 195103.1.527_6.peg.
- 2,5-Diamino-6-hydroxy-4-(5-phosphoribosylamino)-pyrimidine + Water + proton -> 5-Amino-6-(5-phosphoribosylamino)uracil + Ammonium in the cytosol. diaminohydroxyphosphoribosylaminopyrimidine deaminase (EC 3.5.4.26), encoded by g.203.peg.2074 and g.203.peg.2074.
- 5-Amino-6-(5-phosphoribosylamino)uracil + proton + Nicotinamide adenine dinucleotide phosphate - reduced -> 5-Amino-6-(5-phosphoribitylamino)uracil + Nicotinamide adenine dinucleotide phosphate in the cytosol. 5-amino-6-(5-phosphoribosylamino)uracil reductase (EC 1.1.1.193), encoded by 195103.1.525_2_5.peg.
- GTP + 3 Water -> 2,5-Diamino-6-(ribosylamino)-4-(3H)-pyrimidinone 5-phosphate + Formate + 2 proton + Diphosphate in the cytosol. GTP cyclohydrolase II (25drapp) (EC 3.5.4.25), encoded by 195103.9.peg.525.
- 2,5-Diamino-6-(ribosylamino)-4-(3H)-pyrimidinone 5-phosphate + Water + proton -> 5-Amino-6-(5-phosphoribosylamino)uracil + Ammonium in the cytosol. diaminohydroxyphosphoribosylaminopryrimidine deaminase (25drapp) (EC 3.5.4.26), encoded by 195103.1.525_2_5.peg.
- ATP + GTP -> AMP + Guanosine 3-diphosphate 5-triphosphate + proton in the cytosol. GTP diphosphokinase (EC 2.7.6.5), encoded by g.203.peg.1278 or (g.203.peg.372 or g.203.peg.2593).
- Water + NMN -> hydrogenphosphate + N-Ribosylnicotinamide in the cytosol. 5-Nucleotidase (dTMP) (EC 3.1.3.35, 3.1.3.5, 3.1.3.89), encoded by g.203.peg.1103 or g.203.peg.1982.

Genes: 195103.1.525_2_5.peg, 195103.1.527_6.peg, g.203.peg.2074, 195103.1.1880_19_17.peg, 195103.9.peg.525, g.203.peg.1278, g.203.peg.372, g.203.peg.2593, g.203.peg.1103, g.203.peg.1982, 195103.1.528_8.peg, 195103.1.526_10.peg